One subsystem of Model Exported from COBRA Toolbox (sybirg/S12_gem), a genome-scale metabolic model of an organism or community that the file does not name: 8 reactions and 9 genes.

reaction | equation | compartment | EC | gene rule | PMID
2,3-bisphosphoglycerate-independent phosphoglycerate mutase;2,3-bisphosphoglycerate-dependent phosphoglycerate mutase;cofactor-independent phosphoglycerate mutase | 2-phospho-D-glycerate ⇌ 3-phospho-D-glycerate | unknownCompartment1 | - | RPPX_RS11245 | -
enolase;phosphoglycerate enolase;phosphopyruvate hydratase | 2-phospho-D-glycerate ⇌ phosphoenolpyruvate + H2O | unknownCompartment1 | - | RPPX_RS15495 | -
pyruvate kinase | ADP + phosphoenolpyruvate + H+ → ATP + pyruvate | unknownCompartment1 | - | RPPX_RS01615 or RPPX_RS14525 | -
transketolase;D-fructose 6-phosphate:D-glyceraldehyde-3-phosphate glycolaldehydetransferase | D-erythrose 4-phosphate + D-xylulose 5-phosphate ⇌ beta-D-fructofuranose 6-phosphate + D-glyceraldehyde 3-phosphate | unknownCompartment1 | - | RPPX_RS09665 or RPPX_RS11695 | -
transaldolase | Sedoheptulose7-phosphate + D-glyceraldehyde 3-phosphate ⇌ D-erythrose 4-phosphate + beta-D-fructofuranose 6-phosphate | unknownCompartment1 | - | RPPX_RS18170 | -
transketolase;sedoheptulose-7-phosphate:D-glyceraldehyde-3-phosphate glycoaldehyde transferase | Sedoheptulose7-phosphate + D-glyceraldehyde 3-phosphate ⇌ ribose-5-phosphate + D-xylulose 5-phosphate | unknownCompartment1 | - | RPPX_RS09665 or RPPX_RS11695 | -
ribose-5-phosphate isomerase;ribose-5-phosphate isomerase A;ribose 5-phosphate isomerase | ribose-5-phosphate ⇌ D-ribulose 5-phosphate | unknownCompartment1 | - | RPPX_RS10750 | -
ribulose-phosphate 3-epimerase;ribulose phosphate 3-epimerase;pentose-5-phosphate 3-epimerase | D-ribulose 5-phosphate ⇌ D-xylulose 5-phosphate | unknownCompartment1 | - | RPPX_RS07190 | -

Subsystem: Rubisco shunt